Pentose and glucuronate interconversions in Bacillus subtilis BSn5
Subsystem of AGORA2 Bacillus subtilis BSn5, a genome-scale metabolic model of Bacillus subtilis BSn5, version 2.01. It holds 14 reactions and 13 genes.

- 2,5-Dioxopentanoate + H2O + NADP+ ⇌ 2-Oxoglutarate + 2 H+ + NADPH in the cytosol. 2,5-dioxopentanoate:NADP+ 5-oxidoreductase (EC 1.2.1.3, 1.2.1.26), encoded by BSN5_RS13060. MetaNetX MNXR5727.
- L-arabinitol + NADP+ ⇌ L-arabinose + H+ + NADPH in the cytosol. L-arabinitol:NADP oxidoreductase (EC 1.1.1.21), encoded by BSN5_RS07705 or BSN5_RS05290. MetaNetX MNXR757.
- L-arabinose ⇌ L-Ribulose in the cytosol. L-arabinose isomerase (EC 5.3.1.4), encoded by BSN5_RS05170. MetaNetX MNXR5440.
- D-Altronate → 2-Dehydro-3-deoxy-D-gluconate + H2O in the cytosol. altronate hydrolase (EC 4.2.1.7), encoded by BSN5_RS18520. MetaNetX MNXR686.
- 2-Dehydro-3-deoxy-D-gluconate + ATP → 2-Dehydro-3-deoxy-D-gluconate 6-phosphate + ADP + H+ in the cytosol. 2-dehydro-3-deoxygluconokinase (EC 2.7.1.178, 2.7.1.45), encoded by BSN5_RS01505.
- D-glucuronate ⇌ D-Fructuronate in the cytosol. glucuronate isomerase (D-glucuronate) (EC 5.3.1.12), encoded by BSN5_RS18475. MetaNetX MNXR2849.
- D-Mannonate + NAD+ ⇌ D-Fructuronate + H+ + NADH in the cytosol. Mannonate oxidoreductase (EC 1.1.1.57), encoded by BSN5_RS18500. MetaNetX MNXR3421.
- D-Galacturonate ⇌ D-Tagaturonate in the cytosol. glucuronate isomerase (D-galacturonate) (EC 5.3.1.12), encoded by BSN5_RS18475. MetaNetX MNXR84894.
- D-Altronate + NAD+ ⇌ H+ + NADH + D-Tagaturonate in the cytosol. tagaturonate reductase (EC 1.1.1.58), encoded by BSN5_RS18515. MetaNetX MNXR4977.
- D-Mannonate → 2-Dehydro-3-deoxy-D-gluconate + H2O in the cytosol. D-mannonate hydrolyase (EC 4.2.1.8), encoded by BSN5_RS18495. MetaNetX MNXR3617.
- L-Ribulose 5-phosphate ⇌ D-xylulose 5-phosphate(2-) in the cytosol. L-ribulose-phosphate 4-epimerase (EC 5.1.3.4), encoded by BSN5_RS05160. MetaNetX MNXR4588.
- ATP + L-xylulose ⇌ ADP + H+ + L-Xylulose 1-phosphate in the cytosol. Rhamnulokinase (EC 2.7.1.5), encoded by BSN5_RS06540. MetaNetX MNXR73818.
- H2O + 2 NAD+ + UDPglucose ⇌ 3 H+ + 2 NADH + UDP-D-glucuronate in the cytosol. UDPglucoseNAD+ oxidoreductase (EC 1.1.1.22), no gene assigned. MetaNetX MNXR70030.
- aldehydo-D-xylose ⇌ D-xylulose in the cytosol. xylose isomerase (EC 5.3.1.5), encoded by BSN5_RS00095. MetaNetX MNXR93714.

Genes: BSN5_RS13060, BSN5_RS07705, BSN5_RS05290, BSN5_RS18520, BSN5_RS05170, BSN5_RS01505, BSN5_RS18475, BSN5_RS18500, BSN5_RS18495, BSN5_RS05160, BSN5_RS06540, BSN5_RS18515, BSN5_RS00095